Glycolysis / Gluconeogenesis in Desulfovibrio fairfieldensis
Subsystem of 44742.0 (lanl/friendlyNets), a genome-scale metabolic model of Desulfovibrio fairfieldensis. It holds 12 reactions and 21 genes.
The model file names no subsystems; reactions are grouped by the subsystem or pathway that their identifiers have in BiGG, VMH, KEGG or MetaCyc, so a group may be only a fragment of its pathway.

- NAD + Phosphate + Glyceraldehyde3-phosphate <-> 1,3-Bisphospho-D-glycerate + NADH + H+ in the cytosol. D-Glyceraldehyde-3-phosphate:NAD+ oxidoreductase(phosphorylating) (EC 1.2.1.12, 1.2.1.59), encoded by WP_062254426.1 or WP_062254290.1.
- ATP + 3-Phosphoglycerate <-> ADP + 1,3-Bisphospho-D-glycerate in the cytosol. ATP:3-phospho-D-glycerate 1-phosphotransferase (EC 2.7.2.3), encoded by WP_062253238.1.
- beta-D-Glucose 6-phosphate <-> D-fructose-6-phosphate in the cytosol. beta-D-Glucose 6-phosphate ketol-isomerase (EC 5.3.1.9), encoded by WP_062251541.1.
- NAD + L-Lactate <-> NADH + Pyruvate + H+ in the cytosol. (S)-Lactate:NAD+ oxidoreductase (EC 1.1.1.27), encoded by WP_083522044.1.
- ATP + Pyruvate -> ADP + Phosphoenolpyruvate + H+ in the cytosol. ATP:pyruvate 2-O-phosphotransferase (EC 2.7.1.40), encoded by WP_008684852.1.
- 2-Phospho-D-glycerate <-> H2O + Phosphoenolpyruvate in the cytosol. 2-phospho-D-glycerate hydro-lyase (phosphoenolpyruvate-forming) (EC 4.2.1.11), encoded by WP_008682452.1 or WP_062253420.1 or WP_062254602.1.
- TPP + Pyruvate + H+ -> 2-Hydroxyethyl-ThPP + CO2 in the cytosol. pyruvate:thiamin diphosphate acetaldehydetransferase (decarboxylating) (EC 1.2.4.1, 2.2.1.6, 4.1.1.1), encoded by WP_008685309.1 and WP_008685307.1.
- Glyceraldehyde3-phosphate <-> Glycerone-phosphate in the cytosol. D-glyceraldehyde-3-phosphate aldose-ketose-isomerase (EC 5.3.1.1), encoded by WP_062252091.1.
- 2-Phospho-D-glycerate <-> 3-Phosphoglycerate in the cytosol. 2-Phospho-D-glycerate 2,3-phosphomutase (EC 5.4.2.1, 5.4.2.11, 5.4.2.12), encoded by WP_062251491.1.
- Ethanol + NAD <-> NADH + H+ + Acetaldehyde in the cytosol. Ethanol:NAD+ oxidoreductase (EC 1.1.1.1, 1.1.1.71), encoded by WP_062251720.1 or WP_062251764.1 or WP_062251234.1 or WP_008685294.1 or WP_062251379.1 or WP_062254457.1.
- ATP + CoA + Acetate -> PPi + AMP + Acetyl-CoA + H+ in the cytosol. Acetate:CoA ligase (AMP-forming) (EC 6.2.1.1), encoded by WP_062253085.1.
- Glucose-1-phosphate <-> D-glucose-6-phosphate in the cytosol. alpha-D-Glucose 1-phosphate 1,6-phosphomutase (EC 5.4.2.2, 5.4.2.5), encoded by WP_062252062.1.